One subsystem of AGORA2 Escherichia coli KTE88, a genome-scale metabolic model of Escherichia coli KTE88, version 2.01: 4 reactions and 6 genes.

1. Adenine Phosphoribosyltransferase, EC 2.4.2.7, 2.4.2.8
   Adenine + 5-Phospho-alpha-D-ribose 1-diphosphate → AMP + Diphosphate  (cytosol)
   Genes: WP_000127356.1 or WGS_RS21395

2. Guanine Phosphoribosyltransferase, EC 2.4.2.22, 2.4.2.7, 2.4.2.8
   Guanine + 5-Phospho-alpha-D-ribose 1-diphosphate → GMP + Diphosphate  (cytosol)
   Genes: WGS_RS00915 or WGS_RS22760

3. Hypoxanthine Phosphoribosyltransferase (Hypoxanthine), EC 2.4.2.8
   Hypoxanthine + 5-Phospho-alpha-D-ribose 1-diphosphate → IMP + Diphosphate  (cytosol)
   Genes: WGS_RS00915

4. uracil phosphoribosyltransferase, EC 2.4.2.9
   5-Phospho-alpha-D-ribose 1-diphosphate + uracil → Diphosphate + UMP  (cytosol)
   Genes: (WP_001295473.1 or WGS_RS11820) and unknown gene

Genes: WP_000127356.1, WGS_RS21395, WGS_RS00915, WGS_RS22760, WP_001295473.1, WGS_RS11820

Subsystem: Nucleotide salvage pathway